Lactobacillus parafarraginis DSM 18390 = JCM 14109 (Tjmoutinho/Lactobacillus): Vitamin B6 metabolism
Organism: Lentilactobacillus parafarraginis DSM 18390 = JCM 14109
7 reactions and 7 genes.
The model file names no subsystems; reactions are grouped by the subsystem or pathway that their identifiers have in BiGG, VMH, KEGG or MetaCyc, so a group may be only a fragment of its pathway.

1. D-erythrose 4-phosphate:NAD+ oxidoreductase (rxn01331_c), EC 1.2.1.72
   H2O + NAD + D-Erythrose4-phosphate -> NADH + 2 H+ + 4-Phosphoerythronate  (cytosol)
   Genes: 1423786_._4_._peg_._1709 or 1423786_._4_._peg_._930

2. ATP:pyridoxal 5'-phosphotransferase (rxn00124_c), EC 2.7.1.35
   ATP + Pyridoxal <-> ADP + Pyridoxal phosphate + H+  (cytosol)
   Genes: 1423786_._4_._peg_._1402 or (1423786_._4_._peg_._2215 or 1423786_._4_._peg_._994)

3. O-Phospho-4-hydroxy-L-threonine phospho-lyase (adding water) (rxn03446_c), EC 4.2.3.1
   H2O + 4-(Phosphonooxy)-threonine -> Phosphate + 4-Hydroxy-L-threonine  (cytosol)
   Genes: 1423786_._4_._peg_._993

4. ATP:pyridoxine 5'-phosphotransferase (rxn01396_c), EC 2.7.1.-, 2.7.1.35
   ATP + Pyridoxol <-> ADP + H+ + Pyridoxine phosphate  (cytosol)
   Genes: 1423786_._4_._peg_._1402 or (1423786_._4_._peg_._2215 or 1423786_._4_._peg_._994)

5. ATP:pyridoxal 5'-phosphotransferase (rxn01807_c), EC 2.7.1.35
   ATP + PM <-> ADP + H+ + Pyridoxamine phosphate  (cytosol)
   Genes: 1423786_._4_._peg_._1402 or (1423786_._4_._peg_._2215 or 1423786_._4_._peg_._994)

6. O-Phospho-4-hydroxy-L-threonine:2-oxoglutarate aminotransferase (rxn03445_c), EC 2.6.1.52
   2-Oxoglutarate + 4-(Phosphonooxy)-threonine <-> L-Glutamate + 2-Oxo-3-hydroxy-4-phosphobutanoate  (cytosol)
   Genes: 1423786_._4_._peg_._2432

7. Pyridoxal 5-phosphate synthase (rxn05144_c)
   L-Glutamine + Glyceraldehyde3-phosphate + D-Ribulose5-phosphate -> 3 H2O + Phosphate + Pyridoxal phosphate + L-Glutamate + H+  (cytosol)